Galactose metabolism in Enterococcus faecalis SF370
Subsystem of AGORA2 Enterococcus faecalis SF370, a genome-scale metabolic model of Enterococcus faecalis SF370, version 2.01. It holds 8 reactions and 13 genes.

1. galactose-6-phosphate isomerase (GAL6PI), EC 5.3.1.26
   6-Phospho-D-galactose <=> D-Tagatose 6-phosphate  (cytosol)
   Genes: UM3_RS13300 or UM3_RS13295
   MetaNetX MNXR55526

2. b-galactosidase (LACZ), EC 3.2.1.23
   H2O + Lactose => D-Galactose + D-glucose  (cytosol)
   Genes: UM3_RS13160
   MetaNetX MNXR93705

3. Galactokinase (GALK), EC 2.7.1.6
   ATP + D-Galactose => ADP + D-galactopyranose 1-phosphate + H+  (cytosol)
   Genes: UM3_RS09615
   MetaNetX MNXR32659

4. Galactose-1-Phosphate Uridylyltransferase (GALT), EC 2.7.7.10, 2.7.7.64
   D-galactopyranose 1-phosphate + H+ + UTP <=> Diphosphate + UDP-D-galactose(2-)  (cytosol)
   Genes: UM3_RS09625 or UM3_RS17565
   Rhea 14212; KEGG R00502; MetaNetX MNXR100014

5. UDPglucose 4-Epimerase (UDPG4E), EC 5.1.3.2
   UDPglucose <=> UDP-D-galactose(2-)  (cytosol)
   Genes: UM3_RS09620 or UM3_RS17570 or UM3_RS07505 or UM3_RS14900
   KEGG R00291; MetaNetX MNXR105057

6. UDPglucose-Hexose-1-Phosphate Uridylyltransferase (UGLT), EC 2.7.7.12
   D-galactopyranose 1-phosphate + UDPglucose <=> D-Glucose 1-phosphate + UDP-D-galactose(2-)  (cytosol)
   KEGG R00955; MetaNetX MNXR105090

7. UTP-Glucose-1-Phosphate Uridylyltransferase (GALU), EC 2.7.7.9
   D-Glucose 1-phosphate + H+ + UTP <=> Diphosphate + UDPglucose  (cytosol)
   Genes: UM3_RS12885
   MetaNetX MNXR69105

8. Tagatose-bisphosphate aldolase (TGBPA), EC 4.1.2.40
   D-Tagatose 1,6-biphosphate <=> Dihydroxyacetone phosphate + Glyceraldehyde 3-phosphate  (cytosol)
   Genes: UM3_RS13170 or UM3_RS07755
   MetaNetX MNXR51075

Genes: UM3_RS13300, UM3_RS13295, UM3_RS09615, UM3_RS09625, UM3_RS17565, UM3_RS12885, UM3_RS13160, UM3_RS13170, UM3_RS07755, UM3_RS09620, UM3_RS17570, UM3_RS07505, UM3_RS14900